1-acyl-sn-glycerol-3-phosphate acyltransferase alpha (gene AGPAT1, UniProt Q99943, HMDBP01581, locus 6p21.3); also called 1-AGP acyltransferase 1, 1-AGPAT 1, 1-acylglycerol-3-phosphate O-acyltransferase 1, LPAAT-alpha, Lysophosphatidic acid acyltransferase alpha, Protein G15 (part 12 of 96)

Organism: Homo sapiens

Pathways:
De Novo Triacylglycerol Biosynthesis TG(10:0/15:0/12:0) (SMP26792); De Novo Triacylglycerol Biosynthesis TG(10:0/15:0/13:0) (SMP26758); De Novo Triacylglycerol Biosynthesis TG(10:0/15:0/14:0) (SMP26904); De Novo Triacylglycerol Biosynthesis TG(10:0/15:0/15:0) (SMP26707); De Novo Triacylglycerol Biosynthesis TG(10:0/15:0/16:0) (SMP26898); De Novo Triacylglycerol Biosynthesis TG(10:0/15:0/17:0) (SMP26678); De Novo Triacylglycerol Biosynthesis TG(10:0/15:0/18:0) (SMP26834); De Novo Triacylglycerol Biosynthesis TG(10:0/15:0/19:0) (SMP26918); De Novo Triacylglycerol Biosynthesis TG(10:0/15:0/20:0) (SMP26652); De Novo Triacylglycerol Biosynthesis TG(10:0/15:0/21:0) (SMP26843); De Novo Triacylglycerol Biosynthesis TG(10:0/15:0/22:0) (SMP26870); De Novo Triacylglycerol Biosynthesis TG(10:0/15:0/8:0) (SMP26759); De Novo Triacylglycerol Biosynthesis TG(10:0/15:0/a-13:0) (SMP31769); De Novo Triacylglycerol Biosynthesis TG(10:0/15:0/a-15:0) (SMP31770); De Novo Triacylglycerol Biosynthesis TG(10:0/15:0/a-17:0) (SMP31771); De Novo Triacylglycerol Biosynthesis TG(10:0/15:0/a-21:0) (SMP31772); De Novo Triacylglycerol Biosynthesis TG(10:0/15:0/a-25:0) (SMP31773); De Novo Triacylglycerol Biosynthesis TG(10:0/15:0/i-12:0) (SMP31774); De Novo Triacylglycerol Biosynthesis TG(10:0/15:0/i-13:0) (SMP31775); De Novo Triacylglycerol Biosynthesis TG(10:0/15:0/i-14:0) (SMP31776); De Novo Triacylglycerol Biosynthesis TG(10:0/15:0/i-15:0) (SMP31777); De Novo Triacylglycerol Biosynthesis TG(10:0/15:0/i-16:0) (SMP31778); De Novo Triacylglycerol Biosynthesis TG(10:0/15:0/i-17:0) (SMP31779); De Novo Triacylglycerol Biosynthesis TG(10:0/15:0/i-18:0) (SMP31780); De Novo Triacylglycerol Biosynthesis TG(10:0/15:0/i-19:0) (SMP31781); De Novo Triacylglycerol Biosynthesis TG(10:0/15:0/i-20:0) (SMP31782); De Novo Triacylglycerol Biosynthesis TG(10:0/15:0/i-21:0) (SMP31783); De Novo Triacylglycerol Biosynthesis TG(10:0/15:0/i-22:0) (SMP31784); De Novo Triacylglycerol Biosynthesis TG(10:0/15:0/i-24:0) (SMP31785); De Novo Triacylglycerol Biosynthesis TG(10:0/16:0/12:0) (SMP26711); De Novo Triacylglycerol Biosynthesis TG(10:0/16:0/13:0) (SMP26751); De Novo Triacylglycerol Biosynthesis TG(10:0/16:0/14:0) (SMP26690); De Novo Triacylglycerol Biosynthesis TG(10:0/16:0/15:0) (SMP26793); De Novo Triacylglycerol Biosynthesis TG(10:0/16:0/16:0) (SMP26688); De Novo Triacylglycerol Biosynthesis TG(10:0/16:0/17:0) (SMP26666); De Novo Triacylglycerol Biosynthesis TG(10:0/16:0/18:0) (SMP26822); De Novo Triacylglycerol Biosynthesis TG(10:0/16:0/19:0) (SMP26813); De Novo Triacylglycerol Biosynthesis TG(10:0/16:0/20:0) (SMP26747); De Novo Triacylglycerol Biosynthesis TG(10:0/16:0/21:0) (SMP26915); De Novo Triacylglycerol Biosynthesis TG(10:0/16:0/22:0) (SMP26866); De Novo Triacylglycerol Biosynthesis TG(10:0/16:0/8:0) (SMP26783); De Novo Triacylglycerol Biosynthesis TG(10:0/16:0/a-13:0) (SMP31786); De Novo Triacylglycerol Biosynthesis TG(10:0/16:0/a-15:0) (SMP31787); De Novo Triacylglycerol Biosynthesis TG(10:0/16:0/a-17:0) (SMP31788); De Novo Triacylglycerol Biosynthesis TG(10:0/16:0/a-21:0) (SMP31789); De Novo Triacylglycerol Biosynthesis TG(10:0/16:0/a-25:0) (SMP31790); De Novo Triacylglycerol Biosynthesis TG(10:0/16:0/i-12:0) (SMP31791); De Novo Triacylglycerol Biosynthesis TG(10:0/16:0/i-13:0) (SMP31792); De Novo Triacylglycerol Biosynthesis TG(10:0/16:0/i-14:0) (SMP31793); De Novo Triacylglycerol Biosynthesis TG(10:0/16:0/i-15:0) (SMP31794); De Novo Triacylglycerol Biosynthesis TG(10:0/16:0/i-16:0) (SMP31795); De Novo Triacylglycerol Biosynthesis TG(10:0/16:0/i-17:0) (SMP31796); De Novo Triacylglycerol Biosynthesis TG(10:0/16:0/i-18:0) (SMP31797); De Novo Triacylglycerol Biosynthesis TG(10:0/16:0/i-19:0) (SMP31798); De Novo Triacylglycerol Biosynthesis TG(10:0/16:0/i-20:0) (SMP31799); De Novo Triacylglycerol Biosynthesis TG(10:0/16:0/i-21:0) (SMP31800); De Novo Triacylglycerol Biosynthesis TG(10:0/16:0/i-22:0) (SMP31801); De Novo Triacylglycerol Biosynthesis TG(10:0/16:0/i-24:0) (SMP31802); De Novo Triacylglycerol Biosynthesis TG(10:0/17:0/12:0) (SMP26683); De Novo Triacylglycerol Biosynthesis TG(10:0/17:0/13:0) (SMP26663); De Novo Triacylglycerol Biosynthesis TG(10:0/17:0/14:0) (SMP26826); De Novo Triacylglycerol Biosynthesis TG(10:0/17:0/15:0) (SMP26864); De Novo Triacylglycerol Biosynthesis TG(10:0/17:0/16:0) (SMP26943); De Novo Triacylglycerol Biosynthesis TG(10:0/17:0/17:0) (SMP26788); De Novo Triacylglycerol Biosynthesis TG(10:0/17:0/18:0) (SMP26717); De Novo Triacylglycerol Biosynthesis TG(10:0/17:0/19:0) (SMP26871); De Novo Triacylglycerol Biosynthesis TG(10:0/17:0/20:0) (SMP26653); De Novo Triacylglycerol Biosynthesis TG(10:0/17:0/21:0) (SMP26818); De Novo Triacylglycerol Biosynthesis TG(10:0/17:0/22:0) (SMP26689); De Novo Triacylglycerol Biosynthesis TG(10:0/17:0/8:0) (SMP26942); De Novo Triacylglycerol Biosynthesis TG(10:0/17:0/a-13:0) (SMP31803); De Novo Triacylglycerol Biosynthesis TG(10:0/17:0/a-15:0) (SMP31804); De Novo Triacylglycerol Biosynthesis TG(10:0/17:0/a-17:0) (SMP31805); De Novo Triacylglycerol Biosynthesis TG(10:0/17:0/a-21:0) (SMP31806); De Novo Triacylglycerol Biosynthesis TG(10:0/17:0/a-25:0) (SMP31807); De Novo Triacylglycerol Biosynthesis TG(10:0/17:0/i-12:0) (SMP31808); De Novo Triacylglycerol Biosynthesis TG(10:0/17:0/i-13:0) (SMP31809); De Novo Triacylglycerol Biosynthesis TG(10:0/17:0/i-14:0) (SMP31810); De Novo Triacylglycerol Biosynthesis TG(10:0/17:0/i-15:0) (SMP31811); De Novo Triacylglycerol Biosynthesis TG(10:0/17:0/i-16:0) (SMP31812); De Novo Triacylglycerol Biosynthesis TG(10:0/17:0/i-17:0) (SMP31813); De Novo Triacylglycerol Biosynthesis TG(10:0/17:0/i-18:0) (SMP31814); De Novo Triacylglycerol Biosynthesis TG(10:0/17:0/i-19:0) (SMP31815); De Novo Triacylglycerol Biosynthesis TG(10:0/17:0/i-20:0) (SMP31816); De Novo Triacylglycerol Biosynthesis TG(10:0/17:0/i-21:0) (SMP31817); De Novo Triacylglycerol Biosynthesis TG(10:0/17:0/i-22:0) (SMP31818); De Novo Triacylglycerol Biosynthesis TG(10:0/17:0/i-24:0) (SMP31819); De Novo Triacylglycerol Biosynthesis TG(10:0/18:0/12:0) (SMP26760); De Novo Triacylglycerol Biosynthesis TG(10:0/18:0/13:0) (SMP26750); De Novo Triacylglycerol Biosynthesis TG(10:0/18:0/14:0) (SMP26753); De Novo Triacylglycerol Biosynthesis TG(10:0/18:0/15:0) (SMP26929); De Novo Triacylglycerol Biosynthesis TG(10:0/18:0/16:0) (SMP26927); De Novo Triacylglycerol Biosynthesis TG(10:0/18:0/17:0) (SMP26654); De Novo Triacylglycerol Biosynthesis TG(10:0/18:0/18:0) (SMP26646); De Novo Triacylglycerol Biosynthesis TG(10:0/18:0/19:0) (SMP26781); De Novo Triacylglycerol Biosynthesis TG(10:0/18:0/20:0) (SMP26644); De Novo Triacylglycerol Biosynthesis TG(10:0/18:0/21:0) (SMP26718); De Novo Triacylglycerol Biosynthesis TG(10:0/18:0/22:0) (SMP26761); De Novo Triacylglycerol Biosynthesis TG(10:0/18:0/8:0) (SMP26685); De Novo Triacylglycerol Biosynthesis TG(10:0/18:0/a-13:0) (SMP31820); De Novo Triacylglycerol Biosynthesis TG(10:0/18:0/a-15:0) (SMP31821); De Novo Triacylglycerol Biosynthesis TG(10:0/18:0/a-17:0) (SMP31822); De Novo Triacylglycerol Biosynthesis TG(10:0/18:0/a-21:0) (SMP31823); De Novo Triacylglycerol Biosynthesis TG(10:0/18:0/a-25:0) (SMP31824); De Novo Triacylglycerol Biosynthesis TG(10:0/18:0/i-12:0) (SMP31825); De Novo Triacylglycerol Biosynthesis TG(10:0/18:0/i-13:0) (SMP31826); De Novo Triacylglycerol Biosynthesis TG(10:0/18:0/i-14:0) (SMP31827); De Novo Triacylglycerol Biosynthesis TG(10:0/18:0/i-15:0) (SMP31828); De Novo Triacylglycerol Biosynthesis TG(10:0/18:0/i-16:0) (SMP31829); De Novo Triacylglycerol Biosynthesis TG(10:0/18:0/i-17:0) (SMP31830); De Novo Triacylglycerol Biosynthesis TG(10:0/18:0/i-18:0) (SMP31831); De Novo Triacylglycerol Biosynthesis TG(10:0/18:0/i-19:0) (SMP31832); De Novo Triacylglycerol Biosynthesis TG(10:0/18:0/i-20:0) (SMP31833); De Novo Triacylglycerol Biosynthesis TG(10:0/18:0/i-21:0) (SMP31834); De Novo Triacylglycerol Biosynthesis TG(10:0/18:0/i-22:0) (SMP31835); De Novo Triacylglycerol Biosynthesis TG(10:0/18:0/i-24:0) (SMP31836); De Novo Triacylglycerol Biosynthesis TG(10:0/19:0/12:0) (SMP26809); De Novo Triacylglycerol Biosynthesis TG(10:0/19:0/13:0) (SMP26701); De Novo Triacylglycerol Biosynthesis TG(10:0/19:0/14:0) (SMP26899); De Novo Triacylglycerol Biosynthesis TG(10:0/19:0/15:0) (SMP26893); De Novo Triacylglycerol Biosynthesis TG(10:0/19:0/16:0) (SMP26764); De Novo Triacylglycerol Biosynthesis TG(10:0/19:0/17:0) (SMP26832); De Novo Triacylglycerol Biosynthesis TG(10:0/19:0/18:0) (SMP26923); De Novo Triacylglycerol Biosynthesis TG(10:0/19:0/19:0) (SMP26816); De Novo Triacylglycerol Biosynthesis TG(10:0/19:0/20:0) (SMP26703); De Novo Triacylglycerol Biosynthesis TG(10:0/19:0/21:0) (SMP26934); De Novo Triacylglycerol Biosynthesis TG(10:0/19:0/22:0) (SMP26755); De Novo Triacylglycerol Biosynthesis TG(10:0/19:0/8:0) (SMP26919); De Novo Triacylglycerol Biosynthesis TG(10:0/19:0/a-13:0) (SMP31837); De Novo Triacylglycerol Biosynthesis TG(10:0/19:0/a-15:0) (SMP31838); De Novo Triacylglycerol Biosynthesis TG(10:0/19:0/a-17:0) (SMP31839); De Novo Triacylglycerol Biosynthesis TG(10:0/19:0/a-21:0) (SMP31840); De Novo Triacylglycerol Biosynthesis TG(10:0/19:0/a-25:0) (SMP31841); De Novo Triacylglycerol Biosynthesis TG(10:0/19:0/i-12:0) (SMP31842); De Novo Triacylglycerol Biosynthesis TG(10:0/19:0/i-13:0) (SMP31843); De Novo Triacylglycerol Biosynthesis TG(10:0/19:0/i-14:0) (SMP31844); De Novo Triacylglycerol Biosynthesis TG(10:0/19:0/i-15:0) (SMP31845); De Novo Triacylglycerol Biosynthesis TG(10:0/19:0/i-16:0) (SMP31846); De Novo Triacylglycerol Biosynthesis TG(10:0/19:0/i-17:0) (SMP31847); De Novo Triacylglycerol Biosynthesis TG(10:0/19:0/i-18:0) (SMP31848); De Novo Triacylglycerol Biosynthesis TG(10:0/19:0/i-19:0) (SMP31849); De Novo Triacylglycerol Biosynthesis TG(10:0/19:0/i-20:0) (SMP31850); De Novo Triacylglycerol Biosynthesis TG(10:0/19:0/i-21:0) (SMP31851); De Novo Triacylglycerol Biosynthesis TG(10:0/19:0/i-22:0) (SMP31852); De Novo Triacylglycerol Biosynthesis TG(10:0/19:0/i-24:0) (SMP31853); De Novo Triacylglycerol Biosynthesis TG(10:0/20:0/12:0) (SMP26715); De Novo Triacylglycerol Biosynthesis TG(10:0/20:0/13:0) (SMP26684); De Novo Triacylglycerol Biosynthesis TG(10:0/20:0/14:0) (SMP26913); De Novo Triacylglycerol Biosynthesis TG(10:0/20:0/15:0) (SMP26823); De Novo Triacylglycerol Biosynthesis TG(10:0/20:0/16:0) (SMP26651); De Novo Triacylglycerol Biosynthesis TG(10:0/20:0/17:0) (SMP26944); De Novo Triacylglycerol Biosynthesis TG(10:0/20:0/18:0) (SMP26924); De Novo Triacylglycerol Biosynthesis TG(10:0/20:0/19:0) (SMP26935); De Novo Triacylglycerol Biosynthesis TG(10:0/20:0/20:0) (SMP26945); De Novo Triacylglycerol Biosynthesis TG(10:0/20:0/21:0) (SMP26775); De Novo Triacylglycerol Biosynthesis TG(10:0/20:0/22:0) (SMP26840); De Novo Triacylglycerol Biosynthesis TG(10:0/20:0/8:0) (SMP26670); De Novo Triacylglycerol Biosynthesis TG(10:0/20:0/a-13:0) (SMP31854); De Novo Triacylglycerol Biosynthesis TG(10:0/20:0/a-15:0) (SMP31855); De Novo Triacylglycerol Biosynthesis TG(10:0/20:0/a-17:0) (SMP31856); De Novo Triacylglycerol Biosynthesis TG(10:0/20:0/a-21:0) (SMP31857); De Novo Triacylglycerol Biosynthesis TG(10:0/20:0/a-25:0) (SMP31858); De Novo Triacylglycerol Biosynthesis TG(10:0/20:0/i-12:0) (SMP31859); De Novo Triacylglycerol Biosynthesis TG(10:0/20:0/i-13:0) (SMP31860); De Novo Triacylglycerol Biosynthesis TG(10:0/20:0/i-14:0) (SMP31861); De Novo Triacylglycerol Biosynthesis TG(10:0/20:0/i-15:0) (SMP31862); De Novo Triacylglycerol Biosynthesis TG(10:0/20:0/i-16:0) (SMP31863); De Novo Triacylglycerol Biosynthesis TG(10:0/20:0/i-17:0) (SMP31864); De Novo Triacylglycerol Biosynthesis TG(10:0/20:0/i-18:0) (SMP31865); De Novo Triacylglycerol Biosynthesis TG(10:0/20:0/i-19:0) (SMP31866); De Novo Triacylglycerol Biosynthesis TG(10:0/20:0/i-20:0) (SMP31867); De Novo Triacylglycerol Biosynthesis TG(10:0/20:0/i-21:0) (SMP31868); De Novo Triacylglycerol Biosynthesis TG(10:0/20:0/i-22:0) (SMP31869); De Novo Triacylglycerol Biosynthesis TG(10:0/20:0/i-24:0) (SMP31870); De Novo Triacylglycerol Biosynthesis TG(10:0/21:0/12:0) (SMP26774); De Novo Triacylglycerol Biosynthesis TG(10:0/21:0/13:0) (SMP26917); De Novo Triacylglycerol Biosynthesis TG(10:0/21:0/14:0) (SMP26667); De Novo Triacylglycerol Biosynthesis TG(10:0/21:0/15:0) (SMP26801); De Novo Triacylglycerol Biosynthesis TG(10:0/21:0/16:0) (SMP26941); De Novo Triacylglycerol Biosynthesis TG(10:0/21:0/17:0) (SMP26790); De Novo Triacylglycerol Biosynthesis TG(10:0/21:0/18:0) (SMP26835); De Novo Triacylglycerol Biosynthesis TG(10:0/21:0/19:0) (SMP26771); De Novo Triacylglycerol Biosynthesis TG(10:0/21:0/20:0) (SMP26795); De Novo Triacylglycerol Biosynthesis TG(10:0/21:0/21:0) (SMP26655); De Novo Triacylglycerol Biosynthesis TG(10:0/21:0/22:0) (SMP26815); De Novo Triacylglycerol Biosynthesis TG(10:0/21:0/8:0) (SMP26672); De Novo Triacylglycerol Biosynthesis TG(10:0/21:0/a-13:0) (SMP31871); De Novo Triacylglycerol Biosynthesis TG(10:0/21:0/a-15:0) (SMP31872); De Novo Triacylglycerol Biosynthesis TG(10:0/21:0/a-17:0) (SMP31873); De Novo Triacylglycerol Biosynthesis TG(10:0/21:0/a-21:0) (SMP31874); De Novo Triacylglycerol Biosynthesis TG(10:0/21:0/a-25:0) (SMP31875); De Novo Triacylglycerol Biosynthesis TG(10:0/21:0/i-12:0) (SMP31876); De Novo Triacylglycerol Biosynthesis TG(10:0/21:0/i-13:0) (SMP31877); De Novo Triacylglycerol Biosynthesis TG(10:0/21:0/i-14:0) (SMP31878); De Novo Triacylglycerol Biosynthesis TG(10:0/21:0/i-15:0) (SMP31879); De Novo Triacylglycerol Biosynthesis TG(10:0/21:0/i-16:0) (SMP31880); De Novo Triacylglycerol Biosynthesis TG(10:0/21:0/i-17:0) (SMP31881); De Novo Triacylglycerol Biosynthesis TG(10:0/21:0/i-18:0) (SMP31882); De Novo Triacylglycerol Biosynthesis TG(10:0/21:0/i-19:0) (SMP31883); De Novo Triacylglycerol Biosynthesis TG(10:0/21:0/i-20:0) (SMP31884); De Novo Triacylglycerol Biosynthesis TG(10:0/21:0/i-21:0) (SMP31885); De Novo Triacylglycerol Biosynthesis TG(10:0/21:0/i-22:0) (SMP31886); De Novo Triacylglycerol Biosynthesis TG(10:0/21:0/i-24:0) (SMP31887); De Novo Triacylglycerol Biosynthesis TG(10:0/22:0/12:0) (SMP26890); De Novo Triacylglycerol Biosynthesis TG(10:0/22:0/13:0) (SMP26873); De Novo Triacylglycerol Biosynthesis TG(10:0/22:0/14:0) (SMP26713); De Novo Triacylglycerol Biosynthesis TG(10:0/22:0/15:0) (SMP26885); De Novo Triacylglycerol Biosynthesis TG(10:0/22:0/16:0) (SMP26721); De Novo Triacylglycerol Biosynthesis TG(10:0/22:0/17:0) (SMP26720); De Novo Triacylglycerol Biosynthesis TG(10:0/22:0/18:0) (SMP26736); De Novo Triacylglycerol Biosynthesis TG(10:0/22:0/19:0) (SMP26861); De Novo Triacylglycerol Biosynthesis TG(10:0/22:0/20:0) (SMP26669); De Novo Triacylglycerol Biosynthesis TG(10:0/22:0/21:0) (SMP26735); De Novo Triacylglycerol Biosynthesis TG(10:0/22:0/22:0) (SMP26933); De Novo Triacylglycerol Biosynthesis TG(10:0/22:0/8:0) (SMP26803); De Novo Triacylglycerol Biosynthesis TG(10:0/22:0/a-13:0) (SMP31888); De Novo Triacylglycerol Biosynthesis TG(10:0/22:0/a-15:0) (SMP31889); De Novo Triacylglycerol Biosynthesis TG(10:0/22:0/a-17:0) (SMP31890); De Novo Triacylglycerol Biosynthesis TG(10:0/22:0/a-21:0) (SMP31891); De Novo Triacylglycerol Biosynthesis TG(10:0/22:0/a-25:0) (SMP31892); De Novo Triacylglycerol Biosynthesis TG(10:0/22:0/i-12:0) (SMP31893); De Novo Triacylglycerol Biosynthesis TG(10:0/22:0/i-13:0) (SMP31894); De Novo Triacylglycerol Biosynthesis TG(10:0/22:0/i-14:0) (SMP31895); De Novo Triacylglycerol Biosynthesis TG(10:0/22:0/i-15:0) (SMP31896); De Novo Triacylglycerol Biosynthesis TG(10:0/22:0/i-16:0) (SMP31897); De Novo Triacylglycerol Biosynthesis TG(10:0/22:0/i-17:0) (SMP31898); De Novo Triacylglycerol Biosynthesis TG(10:0/22:0/i-18:0) (SMP31899); De Novo Triacylglycerol Biosynthesis TG(10:0/22:0/i-19:0) (SMP31900); De Novo Triacylglycerol Biosynthesis TG(10:0/22:0/i-20:0) (SMP31901); De Novo Triacylglycerol Biosynthesis TG(10:0/22:0/i-21:0) (SMP31902); De Novo Triacylglycerol Biosynthesis TG(10:0/22:0/i-22:0) (SMP31903); De Novo Triacylglycerol Biosynthesis TG(10:0/22:0/i-24:0) (SMP31904); De Novo Triacylglycerol Biosynthesis TG(10:0/8:0/12:0) (SMP26892); De Novo Triacylglycerol Biosynthesis TG(10:0/8:0/13:0) (SMP26888); De Novo Triacylglycerol Biosynthesis TG(10:0/8:0/14:0) (SMP26806); De Novo Triacylglycerol Biosynthesis TG(10:0/8:0/15:0) (SMP26786); De Novo Triacylglycerol Biosynthesis TG(10:0/8:0/16:0) (SMP26916); De Novo Triacylglycerol Biosynthesis TG(10:0/8:0/17:0) (SMP26664); De Novo Triacylglycerol Biosynthesis TG(10:0/8:0/18:0) (SMP26936); De Novo Triacylglycerol Biosynthesis TG(10:0/8:0/19:0) (SMP26827); De Novo Triacylglycerol Biosynthesis TG(10:0/8:0/20:0) (SMP26794); De Novo Triacylglycerol Biosynthesis TG(10:0/8:0/21:0) (SMP26743); De Novo Triacylglycerol Biosynthesis TG(10:0/8:0/22:0) (SMP26910); De Novo Triacylglycerol Biosynthesis TG(10:0/8:0/8:0) (SMP26824); De Novo Triacylglycerol Biosynthesis TG(10:0/8:0/a-13:0) (SMP31905); De Novo Triacylglycerol Biosynthesis TG(10:0/8:0/a-15:0) (SMP31906); De Novo Triacylglycerol Biosynthesis TG(10:0/8:0/a-17:0) (SMP31907); De Novo Triacylglycerol Biosynthesis TG(10:0/8:0/a-21:0) (SMP31908); De Novo Triacylglycerol Biosynthesis TG(10:0/8:0/a-25:0) (SMP31909); De Novo Triacylglycerol Biosynthesis TG(10:0/8:0/i-12:0) (SMP31910); De Novo Triacylglycerol Biosynthesis TG(10:0/8:0/i-13:0) (SMP31911); De Novo Triacylglycerol Biosynthesis TG(10:0/8:0/i-14:0) (SMP31912); De Novo Triacylglycerol Biosynthesis TG(10:0/8:0/i-15:0) (SMP31913); De Novo Triacylglycerol Biosynthesis TG(10:0/8:0/i-16:0) (SMP31914); De Novo Triacylglycerol Biosynthesis TG(10:0/8:0/i-17:0) (SMP31915); De Novo Triacylglycerol Biosynthesis TG(10:0/8:0/i-18:0) (SMP31916); De Novo Triacylglycerol Biosynthesis TG(10:0/8:0/i-19:0) (SMP31917); De Novo Triacylglycerol Biosynthesis TG(10:0/8:0/i-20:0) (SMP31918); De Novo Triacylglycerol Biosynthesis TG(10:0/8:0/i-21:0) (SMP31919); De Novo Triacylglycerol Biosynthesis TG(10:0/8:0/i-22:0) (SMP31920); De Novo Triacylglycerol Biosynthesis TG(10:0/8:0/i-24:0) (SMP31921); De Novo Triacylglycerol Biosynthesis TG(10:0/a-13:0/12:0) (SMP31922); De Novo Triacylglycerol Biosynthesis TG(10:0/a-13:0/13:0) (SMP31923); De Novo Triacylglycerol Biosynthesis TG(10:0/a-13:0/14:0) (SMP31924); De Novo Triacylglycerol Biosynthesis TG(10:0/a-13:0/15:0) (SMP31925); De Novo Triacylglycerol Biosynthesis TG(10:0/a-13:0/16:0) (SMP31926); De Novo Triacylglycerol Biosynthesis TG(10:0/a-13:0/17:0) (SMP31927); De Novo Triacylglycerol Biosynthesis TG(10:0/a-13:0/18:0) (SMP31928); De Novo Triacylglycerol Biosynthesis TG(10:0/a-13:0/19:0) (SMP31929); De Novo Triacylglycerol Biosynthesis TG(10:0/a-13:0/20:0) (SMP31930); De Novo Triacylglycerol Biosynthesis TG(10:0/a-13:0/21:0) (SMP31931); De Novo Triacylglycerol Biosynthesis TG(10:0/a-13:0/22:0) (SMP31932); De Novo Triacylglycerol Biosynthesis TG(10:0/a-13:0/8:0) (SMP31933); De Novo Triacylglycerol Biosynthesis TG(10:0/a-13:0/a-13:0) (SMP31934); De Novo Triacylglycerol Biosynthesis TG(10:0/a-13:0/a-15:0) (SMP31935); De Novo Triacylglycerol Biosynthesis TG(10:0/a-13:0/a-17:0) (SMP31936); De Novo Triacylglycerol Biosynthesis TG(10:0/a-13:0/a-21:0) (SMP31937); De Novo Triacylglycerol Biosynthesis TG(10:0/a-13:0/a-25:0) (SMP31938); De Novo Triacylglycerol Biosynthesis TG(10:0/a-13:0/i-12:0) (SMP31939); De Novo Triacylglycerol Biosynthesis TG(10:0/a-13:0/i-13:0) (SMP31940); De Novo Triacylglycerol Biosynthesis TG(10:0/a-13:0/i-14:0) (SMP31941); De Novo Triacylglycerol Biosynthesis TG(10:0/a-13:0/i-15:0) (SMP31942); De Novo Triacylglycerol Biosynthesis TG(10:0/a-13:0/i-16:0) (SMP31943); De Novo Triacylglycerol Biosynthesis TG(10:0/a-13:0/i-17:0) (SMP31944); De Novo Triacylglycerol Biosynthesis TG(10:0/a-13:0/i-18:0) (SMP31945); De Novo Triacylglycerol Biosynthesis TG(10:0/a-13:0/i-19:0) (SMP31946); De Novo Triacylglycerol Biosynthesis TG(10:0/a-13:0/i-20:0) (SMP31947); De Novo Triacylglycerol Biosynthesis TG(10:0/a-13:0/i-21:0) (SMP31948); De Novo Triacylglycerol Biosynthesis TG(10:0/a-13:0/i-22:0) (SMP31949); De Novo Triacylglycerol Biosynthesis TG(10:0/a-13:0/i-24:0) (SMP31950); De Novo Triacylglycerol Biosynthesis TG(10:0/a-15:0/12:0) (SMP31951); De Novo Triacylglycerol Biosynthesis TG(10:0/a-15:0/13:0) (SMP31952); De Novo Triacylglycerol Biosynthesis TG(10:0/a-15:0/14:0) (SMP31953); De Novo Triacylglycerol Biosynthesis TG(10:0/a-15:0/15:0) (SMP31954); De Novo Triacylglycerol Biosynthesis TG(10:0/a-15:0/16:0) (SMP31955); De Novo Triacylglycerol Biosynthesis TG(10:0/a-15:0/17:0) (SMP31956); De Novo Triacylglycerol Biosynthesis TG(10:0/a-15:0/18:0) (SMP31957); De Novo Triacylglycerol Biosynthesis TG(10:0/a-15:0/19:0) (SMP31958); De Novo Triacylglycerol Biosynthesis TG(10:0/a-15:0/20:0) (SMP31959); De Novo Triacylglycerol Biosynthesis TG(10:0/a-15:0/21:0) (SMP31960); De Novo Triacylglycerol Biosynthesis TG(10:0/a-15:0/22:0) (SMP31961); De Novo Triacylglycerol Biosynthesis TG(10:0/a-15:0/8:0) (SMP31962); De Novo Triacylglycerol Biosynthesis TG(10:0/a-15:0/a-13:0) (SMP31963); De Novo Triacylglycerol Biosynthesis TG(10:0/a-15:0/a-15:0) (SMP31964); De Novo Triacylglycerol Biosynthesis TG(10:0/a-15:0/a-17:0) (SMP31965); De Novo Triacylglycerol Biosynthesis TG(10:0/a-15:0/a-21:0) (SMP31966); De Novo Triacylglycerol Biosynthesis TG(10:0/a-15:0/a-25:0) (SMP31967); De Novo Triacylglycerol Biosynthesis TG(10:0/a-15:0/i-12:0) (SMP31968); De Novo Triacylglycerol Biosynthesis TG(10:0/a-15:0/i-13:0) (SMP31969); De Novo Triacylglycerol Biosynthesis TG(10:0/a-15:0/i-14:0) (SMP31970); De Novo Triacylglycerol Biosynthesis TG(10:0/a-15:0/i-15:0) (SMP31971); De Novo Triacylglycerol Biosynthesis TG(10:0/a-15:0/i-16:0) (SMP31972); De Novo Triacylglycerol Biosynthesis TG(10:0/a-15:0/i-17:0) (SMP31973); De Novo Triacylglycerol Biosynthesis TG(10:0/a-15:0/i-18:0) (SMP31974); De Novo Triacylglycerol Biosynthesis TG(10:0/a-15:0/i-19:0) (SMP31975); De Novo Triacylglycerol Biosynthesis TG(10:0/a-15:0/i-20:0) (SMP31976); De Novo Triacylglycerol Biosynthesis TG(10:0/a-15:0/i-21:0) (SMP31977); De Novo Triacylglycerol Biosynthesis TG(10:0/a-15:0/i-22:0) (SMP31978); De Novo Triacylglycerol Biosynthesis TG(10:0/a-15:0/i-24:0) (SMP31979); De Novo Triacylglycerol Biosynthesis TG(10:0/a-17:0/12:0) (SMP31980)